2-Oxocarboxylic acid metabolism - Enterobacter cloacae subsp. dissolvens SDM
KEGG pathway enl01210
Organism: Enterobacter cloacae subsp. dissolvens SDM (Prokaryotes > Bacteria > Enterobacteria > Enterobacter)
Derived from the reference map by orthology, which does not show that the pathway is active here.
Only part of this genome's gene assignments is listed here.
Class: Pathway map

2-Oxocarboxylic acids, also called 2-oxo acids and alpha-keto acids, are the most elementary set of metabolites that includes pyruvate (2-oxopropanoate), 2-oxobutanoate, oxaloacetate (2-oxosuccinate) and 2-oxoglutarate. This diagram illustrates the architecture of chain extension and modification reaction modules for 2-oxocarboxylic acids. The chain extension module RM001 is a tricarboxylic pathway where acetyl-CoA derived carbon is used to extend the chain length by one. The chain modification modules RM002 (including RM032) and RM033, together with a reductive amination step (RC00006 or RC00036), generate basic and branched-chain amino acids, respectively. The modification module RM030 is used in the biosynthesis of glucosinolates, a class of plant secondary metabolites, for conversion to oxime followed by addition of thio-glucose moiety. Furthermore, the chain extension from 2-oxoadipate to 2-oxosuberate is followed by coenzyme B biosynthesis in methonogenic archaea.

Citrate cycle, first carbon oxidation, oxaloacetate => 2-oxoglutarate (module M00010, complete in this genome)
1. Oxaloacetate + Acetyl-CoA => Citrate. Citrate + CoA <=> Acetyl-CoA + H2O + Oxaloacetate (R00351, EC 2.3.3.1). Catalysed by citrate synthase: A3UG_06490.
2. Citrate => Isocitrate. Citrate <=> cis-Aconitate + H2O (R01325, EC 4.2.1.3). Catalysed by aconitate hydratase: A3UG_12810; aconitate hydratase 2 / 2-methylisocitrate dehydratase: A3UG_03820. Then: Isocitrate <=> cis-Aconitate + H2O (R01900, EC 4.2.1.3). Catalysed by aconitate hydratase: A3UG_12810; aconitate hydratase 2 / 2-methylisocitrate dehydratase: A3UG_03820. Alternatively: Citrate <=> Isocitrate (R01324, EC 4.2.1.3). Catalysed by aconitate hydratase: A3UG_12810; aconitate hydratase 2 / 2-methylisocitrate dehydratase: A3UG_03820.
3. Isocitrate => 2-Oxoglutarate. Isocitrate + NADP+ <=> Oxalosuccinate + NADPH + H+ (R01899, EC 1.1.1.42). Catalysed by isocitrate dehydrogenase: A3UG_08750. Then: Oxalosuccinate <=> 2-Oxoglutarate + CO2 (R00268, EC 1.1.1.42). Catalysed by isocitrate dehydrogenase: A3UG_08750. Alternatively: Isocitrate + NADP+ <=> 2-Oxoglutarate + CO2 + NADPH + H+ (R00267, EC 1.1.1.42). Catalysed by isocitrate dehydrogenase: A3UG_08750.

Ornithine biosynthesis, glutamate => ornithine (module M00028, complete in this genome)
1. L-Glutamate => N-Acetyl-L-glutamate. Reaction R00259.
2. N-Acetyl-L-glutamate => N-Acetyl-L-glutamate 5-phosphate. ATP + N-Acetyl-L-glutamate <=> ADP + N-Acetyl-L-glutamate 5-phosphate (R02649, EC 2.7.2.8). Catalysed by acetylglutamate kinase: A3UG_22350.
3. N-Acetyl-L-glutamate 5-phosphate => N-Acetyl-L-glutamate 5-semialdehyde. N-Acetyl-L-glutamate 5-semialdehyde + Orthophosphate + NADP+ <=> N-Acetyl-L-glutamate 5-phosphate + NADPH + H+ (R03443, EC 1.2.1.38). Catalysed by N-acetyl-gamma-glutamyl-phosphate reductase: argC (A3UG_22355).
4. N-Acetyl-L-glutamate 5-semialdehyde => N-Acetylornithine. N-Acetylornithine + 2-Oxoglutarate <=> N-Acetyl-L-glutamate 5-semialdehyde + L-Glutamate (R02283, EC 2.6.1.11). Catalysed by acetylornithine/N-succinyldiaminopimelate aminotransferase: argD (A3UG_21045).
5. N-Acetylornithine => L-Ornithine. N-Acetylornithine + H2O <=> Acetate + L-Ornithine (R00669, EC 3.5.1.16). Catalysed by acetylornithine deacetylase: A3UG_22360.

Leucine biosynthesis, 2-oxoisovalerate => 2-oxoisocaproate (module M00432, complete in this genome)
1. 3-Methyl-2-oxobutanoic acid + Acetyl-CoA => alpha-Isopropylmalate. alpha-Isopropylmalate + CoA <=> Acetyl-CoA + 3-Methyl-2-oxobutanoic acid + H2O (R01213, EC 2.3.3.13). Catalysed by 2-isopropylmalate synthase: A3UG_03600, A3UG_17655.
2. alpha-Isopropylmalate => (2R,3S)-3-Isopropylmalate. alpha-Isopropylmalate <=> 2-Isopropylmaleate + H2O (R03968, EC 4.2.1.33). Catalysed by 3-isopropylmalate/(R)-2-methylmalate dehydratase small subunit: leuD (A3UG_03585). Then: (2R,3S)-3-Isopropylmalate <=> 2-Isopropylmaleate + H2O (R04001, EC 4.2.1.33). Catalysed by 3-isopropylmalate/(R)-2-methylmalate dehydratase small subunit: leuD.
3. (2R,3S)-3-Isopropylmalate => 4-Methyl-2-oxopentanoate. Reaction R04426 then R01652.

Pyruvate oxidation, pyruvate => acetyl-CoA (module M00307, complete in this genome)
1. Pyruvate + Thiamin diphosphate => 2-(alpha-Hydroxyethyl)thiamine diphosphate. Pyruvate + Thiamin diphosphate <=> 2-(alpha-Hydroxyethyl)thiamine diphosphate + CO2 (R00014, EC 1.2.4.1, 2.2.1.6). Catalysed by pyruvate dehydrogenase E1 component: aceE (A3UG_03795); acetolactate synthase I/II/III large subunit: A3UG_18765; acetolactate synthase II small subunit: ilvM (A3UG_22285).
2. 2-(alpha-Hydroxyethyl)thiamine diphosphate + Enzyme N6-(lipoyl)lysine <=> [Dihydrolipoyllysine-residue acetyltransferase] S-acetyldihydrolipoyllysine + Thiamin diphosphate (R03270, EC 1.2.4.1). Catalysed by pyruvate dehydrogenase E1 component: aceE.
3. [Dihydrolipoyllysine-residue acetyltransferase] S-acetyldihydrolipoyllysine => Acetyl-CoA + Enzyme N6-(dihydrolipoyl)lysine. Acetyl-CoA + Enzyme N6-(dihydrolipoyl)lysine <=> CoA + [Dihydrolipoyllysine-residue acetyltransferase] S-acetyldihydrolipoyllysine (R02569, EC 2.3.1.12). Catalysed by pyruvate dehydrogenase E2 component (dihydrolipoyllysine-residue acetyltransferase): aceF (A3UG_03800).
Alternative to steps 1-3: Pyruvate => Acetyl-CoA. Pyruvate + CoA + NAD+ <=> Acetyl-CoA + CO2 + NADH + H+ (R00209, EC 1.2.1.104). Catalysed by pyruvate dehydrogenase E1 component: aceE; dihydrolipoyl dehydrogenase: A3UG_03805; pyruvate dehydrogenase E2 component (dihydrolipoyllysine-residue acetyltransferase): aceF. Alternatively: 2 Reduced ferredoxin + Acetyl-CoA + CO2 + 2 H+ <=> 2 Oxidized ferredoxin + Pyruvate + CoA (R01196, EC 1.2.7.1). Catalysed by pyruvate-ferredoxin/flavodoxin oxidoreductase: A3UG_12140. Alternatively: Pyruvate + CoA + Oxidized flavodoxin <=> Acetyl-CoA + CO2 + Reduced flavodoxin (R10866, EC 1.2.8.1). Catalysed by pyruvate-ferredoxin/flavodoxin oxidoreductase: A3UG_12140.
4. Enzyme N6-(dihydrolipoyl)lysine => Enzyme N6-(lipoyl)lysine. Enzyme N6-(dihydrolipoyl)lysine + NAD+ <=> Enzyme N6-(lipoyl)lysine + NADH + H+ (R07618, EC 1.8.1.4). Catalysed by dihydrolipoyl dehydrogenase: A3UG_03805.

Ectoine biosynthesis, aspartate => ectoine (module M00033, partly present)
1. L-Aspartate => 4-Phospho-L-aspartate. ATP + L-Aspartate <=> ADP + 4-Phospho-L-aspartate (R00480, EC 2.7.2.4). Catalysed by aspartate kinase: A3UG_01390.
2. 4-Phospho-L-aspartate => L-Aspartate 4-semialdehyde. L-Aspartate 4-semialdehyde + Orthophosphate + NADP+ <=> 4-Phospho-L-aspartate + NADPH + H+ (R02291, EC 1.2.1.11). Catalysed by aspartate-semialdehyde dehydrogenase: A3UG_10265, A3UG_21310.
3. L-Aspartate 4-semialdehyde => L-2,4-Diaminobutanoate. L-Glutamate + L-Aspartate 4-semialdehyde <=> 2-Oxoglutarate + L-2,4-Diaminobutanoate (R06977, EC 2.6.1.76). Catalysed by diaminobutyrate-2-oxoglutarate transaminase: A3UG_15380.
4. L-2,4-Diaminobutanoate => N(gamma)-Acetyldiaminobutyrate. Reaction R06978.
5. N(gamma)-Acetyldiaminobutyrate => Ectoine. Reaction R06979.

Further reactions
Pyruvate => (S)-2-Acetolactate. (S)-2-Acetolactate + CO2 <=> 2 Pyruvate (R00226, EC 2.2.1.6). Catalysed by acetolactate synthase I/II/III large subunit: A3UG_18765; acetolactate synthase II small subunit: ilvM.
3-Methyl-2-oxobutanoic acid <=> L-Valine. L-Valine + 2-Oxoglutarate <=> 3-Methyl-2-oxobutanoic acid + L-Glutamate (R01214, EC 2.6.1.42). Catalysed by branched-chain amino acid aminotransferase: A3UG_22280.
2-Oxobutanoate => (S)-2-Aceto-2-hydroxybutanoate. Pyruvate + 2-Oxobutanoate <=> (S)-2-Aceto-2-hydroxybutanoate + CO2 (R08648, EC 2.2.1.6). Catalysed by acetolactate synthase I/II/III large subunit: A3UG_18765; acetolactate synthase II small subunit: ilvM.
(S)-3-Methyl-2-oxopentanoic acid <=> L-Isoleucine. L-Isoleucine + 2-Oxoglutarate <=> (S)-3-Methyl-2-oxopentanoic acid + L-Glutamate (R02199, EC 2.6.1.42). Catalysed by branched-chain amino acid aminotransferase: A3UG_22280.
(R)-2-Methylmalate => 2-Methylmaleate. (R)-2-Methylmalate <=> 2-Methylmaleate + H2O (R03896, EC 4.2.1.35). Catalysed by 3-isopropylmalate/(R)-2-methylmalate dehydratase small subunit: leuD.
2-Methylmaleate => D-erythro-3-Methylmalate. 2-Methylmaleate + H2O <=> D-erythro-3-Methylmalate (R03898, EC 4.2.1.35). Catalysed by 3-isopropylmalate/(R)-2-methylmalate dehydratase small subunit: leuD.
2-Oxoglutarate <=> L-Glutamate. L-Alanine + 2-Oxoglutarate <=> Pyruvate + L-Glutamate (R00258, EC 2.6.1.2). Catalysed by alanine-synthesizing transaminase: A3UG_16055.
Links 2-Oxoglutarate + L-Phenylalanine and L-Glutamate + Phenylpyruvate. L-Phenylalanine + 2-Oxoglutarate <=> Phenylpyruvate + L-Glutamate (R00694, EC 2.6.1.1). Catalysed by aspartate aminotransferase: A3UG_07645.
Links 2-Oxoglutarate + L-Tyrosine and L-Glutamate + 3-(4-Hydroxyphenyl)pyruvate. L-Tyrosine + 2-Oxoglutarate <=> 3-(4-Hydroxyphenyl)pyruvate + L-Glutamate (R00734, EC 2.6.1.1). Catalysed by aspartate aminotransferase: A3UG_07645.
2-Oxoglutarate => Succinyl-CoA. 2-Oxoglutarate + CoA + NAD+ <=> Succinyl-CoA + CO2 + NADH + H+ (R08549, EC 1.2.1.105). Catalysed by 2-oxoglutarate dehydrogenase E1 component: sucA (A3UG_06515); dihydrolipoyl dehydrogenase: A3UG_03805; 2-oxoglutarate dehydrogenase E2 component (dihydrolipoamide succinyltransferase): A3UG_06520.
2-Oxoadipate => Glutaryl-CoA. 2-Oxoadipate + CoA + NAD+ <=> Glutaryl-CoA + CO2 + NADH + H+ (R01933, EC 1.2.1.-). Catalysed by dihydrolipoyl dehydrogenase: A3UG_03805; 2-oxoglutarate dehydrogenase E2 component (dihydrolipoamide succinyltransferase): A3UG_06520.
2-Oxoadipate <=> L-2-Aminoadipate. L-2-Aminoadipate + 2-Oxoglutarate <=> 2-Oxoadipate + L-Glutamate (R01939, EC 2.6.1.39). Catalysed by 2-aminoadipate transaminase: A3UG_17485.
(S)-2-Acetolactate => (R)-Acetoin. (S)-2-Acetolactate <=> (R)-Acetoin + CO2 (R02948, EC 4.1.1.5). Catalysed by acetolactate decarboxylase: A3UG_05860.
3-Methyl-2-oxobutanoic acid => 2-Methylpropanoyl-CoA. 3-Methyl-2-oxobutanoic acid + CoA + NAD+ <=> 2-Methylpropanoyl-CoA + CO2 + NADH + H+ (R01210, EC 1.2.1.25). Catalysed by dihydrolipoyl dehydrogenase: A3UG_03805.
2-Oxobutanoate <=> (S)-2-Aminobutanoate. (S)-2-Aminobutanoate + 2-Oxoglutarate <=> 2-Oxobutanoate + L-Glutamate (R10991, EC 2.6.1.42). Catalysed by branched-chain amino acid aminotransferase: A3UG_22280.
(S)-3-Methyl-2-oxopentanoic acid => (S)-2-Methylbutanoyl-CoA. (S)-3-Methyl-2-oxopentanoic acid + CoA + NAD+ <=> (S)-2-Methylbutanoyl-CoA + CO2 + NADH + H+ (R03171, EC 1.2.1.25). Catalysed by dihydrolipoyl dehydrogenase: A3UG_03805.
Oxaloacetate <=> L-Aspartate. L-Aspartate + 2-Oxoglutarate <=> Oxaloacetate + L-Glutamate (R00355, EC 2.6.1.1). Catalysed by aspartate aminotransferase: A3UG_07645.
alpha-Isopropylmalate => (2R,3S)-3-Isopropylmalate. (2R,3S)-3-Isopropylmalate <=> alpha-Isopropylmalate (R10170, EC 4.2.1.33). Catalysed by 3-isopropylmalate/(R)-2-methylmalate dehydratase small subunit: leuD.
4-Methyl-2-oxopentanoate <=> L-Leucine. L-Leucine + 2-Oxoglutarate <=> 4-Methyl-2-oxopentanoate + L-Glutamate (R01090, EC 2.6.1.42). Catalysed by branched-chain amino acid aminotransferase: A3UG_22280.
4-Methyl-2-oxopentanoate => 3-Methylbutanoyl-CoA. 4-Methyl-2-oxopentanoate + CoA + NAD+ <=> 3-Methylbutanoyl-CoA + CO2 + NADH + H+ (R01651, EC 1.2.1.25). Catalysed by dihydrolipoyl dehydrogenase: A3UG_03805.
L-Alanine <=> Pyruvate. L-Alanine + Glyoxylate <=> Pyruvate + Glycine (R00369, EC 2.6.1.-). Catalysed by 2-aminoadipate transaminase: A3UG_17485.
Links 2-Oxo-5-methylthiopentanoic acid and Homomethionine. 2-Oxo-5-methylthiopentanoic acid + L-Amino acid <=> Homomethionine + 2-Oxo acid (R08622, EC 2.6.1.-). Catalysed by branched-chain amino acid aminotransferase: A3UG_22280.
Links 2-Oxo-6-methylthiohexanoic acid and Dihomomethionine. 2-Oxo-6-methylthiohexanoic acid + L-Amino acid <=> Dihomomethionine + 2-Oxo acid (R08626, EC 2.6.1.-). Catalysed by branched-chain amino acid aminotransferase: A3UG_22280.

Modules complete in this genome
Valine/isoleucine biosynthesis, pyruvate => valine / 2-oxobutanoate => isoleucine (M00019)
Ornithine biosynthesis, glutamate => ornithine (M00028)
Citrate cycle, first carbon oxidation, oxaloacetate => 2-oxoglutarate (M00010)
Citrate cycle, second carbon oxidation, 2-oxoglutarate => oxaloacetate (M00011)
Leucine biosynthesis, 2-oxoisovalerate => 2-oxoisocaproate (M00432)
Pyruvate oxidation, pyruvate => acetyl-CoA (M00307)
